AGORA2 Mobiluncus mulieris 28 1: Alanine and aspartate metabolism
Organism: Mobiluncus mulieris 28 1
6 reactions and 6 genes.
Reactions are grouped by the subsystem they have in other AGORA2 strains.

1. Alanine Racemase (ALAR), EC 5.1.1.1
   L-alanine <-> D-alanine  (cytoplasm)
   Genes: HMPREF0578_RS05185

2. D-alanine--D-alanine ligase (EC 6.3.2.4) (ALAALA)
   2 D-alanine + ATP -> ADP + D-Alanyl-D-alanine + H+ + phosphate  (cytoplasm)

3. Argininosuccinate Synthase (ARGSS), EC 6.3.4.5
   L-aspartate + ATP + L-citrulline -> AMP + N(omega)-(L-Arginino)succinate + H+ + Diphosphate  (cytoplasm)
   Genes: HMPREF0578_RS03810

4. Argininosuccinate Lyase (ARGSL), EC 4.3.2.1
   N(omega)-(L-Arginino)succinate <-> L-arginine + Fumarate  (cytoplasm)
   Genes: HMPREF0578_RS03815

5. Aspartate Transaminase (ASPTA), EC 2.6.1.1
   2-Oxoglutarate + L-aspartate <-> L-glutamate + Oxaloacetate  (cytoplasm)
   Genes: HMPREF0578_RS11325 or HMPREF0578_RS07630

6. ala-L[c]:3-oxopropanoate aminotransferase (L_ALAOPAT), EC 2.6.1.18
   2-methyl-3-oxopropanoate + L-alanine <-> (S)-3-aminoisobutyric acid + Pyruvate  (cytoplasm)
   Genes: HMPREF0578_RS03800

Genes: HMPREF0578_RS05185, HMPREF0578_RS03815, HMPREF0578_RS03810, HMPREF0578_RS11325, HMPREF0578_RS07630, HMPREF0578_RS03800